Fatty Acid Degradation in Prevotella sp. UBA2874 (metagenomic species pangenome msp_0738)
Subsystem of Gut microbiome atlas model msp_0738, a genome-scale metabolic model of Prevotella sp. UBA2874 (metagenomic species pangenome msp_0738). It holds 9 reactions.
The model file names no subsystems; reactions are grouped by the subsystem or pathway that their identifiers have in BiGG, VMH, KEGG or MetaCyc, so a group may be only a fragment of its pathway.

reaction | equation | compartment | EC | gene rule | PMID
Palmitoyl-CoA:oxygen 2-oxidoreductase | FADH2 + (2E)-Hexadecenoyl-CoA -> FAD + Palmitoyl-CoA | cytosol | 1.3.3.6, 1.3.99.3, 1.3.99.13, 1.3.99.- | - | -
(S)-3-Hydroxybutanoyl-CoA hydro-lyase | (S)-3-Hydroxybutyryl-CoA <-> H2O + Crotonyl-CoA | cytosol | 4.2.1.17 | - | -
Butanoyl-CoA:oxygen 2-oxidoreductase | Crotonyl-CoA + FADH2 -> FAD + Butyryl-CoA | cytosol | 1.3.3.6, 1.3.99.2, 1.3.99.3, 1.3.99.- | - | -
Octanoyl-CoA:oxygen 2-oxidoreductase | FADH2 + (2E)-Octenoyl-CoA -> FAD + Octanoyl-CoA | cytosol | 1.3.3.6, 1.3.99.3, 1.3.99.13, 1.3.99.- | - | -
Lauroyl-CoA:(acceptor) 2,3-oxidoreductase | FADH2 + (2E)-Dodecenoyl-CoA -> FAD + Lauroyl-CoA | cytosol | 1.3.3.6, 1.3.99.3, 1.3.99.13, 1.3.99.- | - | -
Tetradecanoyl-CoA:(acceptor) 2,3-oxidoreductase | FADH2 + (2E)-Tetradecenoyl-CoA -> FAD + Myristoyl-CoA | cytosol | 1.3.3.6, 1.3.99.3, 1.3.99.13, 1.3.99.- | - | -
Hexanoyl-CoA:(acceptor) 2,3-oxidoreductase | FADH2 + (2E)-Hexenoyl-CoA -> FAD + Hexanoyl-CoA | cytosol | 1.3.3.6, 1.3.99.2, 1.3.99.3, 1.3.99.13, 1.3.99.- | - | -
Decanoyl-CoA:(acceptor) 2,3-oxidoreductase | FADH2 + (2E)-Decenoyl-CoA -> FAD + Decanoyl-CoA | cytosol | 1.3.3.6, 1.3.99.3, 1.3.99.13, 1.3.99.- | - | -
Rubredoxin:NAD+ oxidoreductase | NAD + Reduced rubredoxin <-> NADH + H+ + Oxidized rubredoxin | cytosol | 1.18.1.1, 1.18.1.4 | - | -